Vitamin B6 metabolism in Streptococcus pneumoniae 2071247
Subsystem of AGORA2 Streptococcus pneumoniae 2071247, a genome-scale metabolic model of Streptococcus pneumoniae 2071247, version 2.01. It holds 3 reactions and 4 genes.

1. 4-Hydroxy-L-threonine synthase, EC 4.2.3.1
   Water + O-Phospho-4-hydroxy-L-threonine -> 4-Hydroxy-L-threonine + hydrogenphosphate  (cytosol)
   Genes: AMCSP15_RS12755
   MetaNetX MNXR239

2. Pyridoxine biosynthesis glutamine amidotransferase, EC 2.4.2.-
   Glyceraldehyde 3-phosphate + L-glutamine + D-ribulose 5-phosphate(2-) -> L-glutamate + 3 Water + proton + hydrogenphosphate + Pyridoxal 5-phosphate  (cytosol)
   Genes: AMCSP15_RS06545 or AMCSP15_RS06550
   MetaNetX MNXR79873

3. Pyridoxal Kinase, EC 2.7.1.35
   ATP + Pyridoxal -> ADP + proton + Pyridoxal 5-phosphate  (cytosol)
   Genes: 914143.3.1527_12.peg
   Rhea 10227; KEGG R00174; MetaNetX MNXR103361